Peptidoglycan biosynthesis in Elusimicrobium minutum Pei191
Subsystem of Elusimicrobium minutum Pei191 (ModelSEED/ProjectNotebooks), a genome-scale metabolic model of Elusimicrobium minutum Pei191. It holds 6 reactions and 4 genes.
The model file names no subsystems; reactions are grouped by the subsystem or pathway that their identifiers have in BiGG, VMH, KEGG or MetaCyc, so a group may be only a fragment of its pathway.

1. Undecaprenyl-diphosphate phosphohydrolase, EC 3.6.1.27
   H2O + Bactoprenyl diphosphate → Undecaprenylphosphate + Phosphate + H+  (cytosol)
   Genes: peg_1347

2. UDPMurAc(oyl-L-Ala-D-gamma-Glu-L-Lys-D-Ala-D-Ala):undecaprenyl-, EC 2.7.8.13
   UDP-N-acetylmuramoyl-L-alanyl-D-glutamyl-6-carboxy-L-lysyl-D-alanyl- D-alanine + Undecaprenylphosphate ⇌ Undecaprenyl-diphospho-N-acetylmuramoyl-L-alanyl-D-glutamyl-meso-2-6-diaminopimeloyl-D-alanyl-D-alanine + UMP  (cytosol)
   Genes: peg_1308

3. UDPMurAc(oyl-L-Ala-D-gamma-Glu-L-Lys-D-Ala-D-Ala):undecaprenyl-, EC 2.7.8.13
   Undecaprenylphosphate + UDPMurAc(oyl-L-Ala-D-gamma-Glu-L-Lys-D-Ala-D-Ala) ⇌ UMP + MurAc(oyl-L-Ala-D-gamma-Glu-L-Lys-D-Ala-D-Ala)-diphospho- undecaprenol  (cytosol)
   Genes: peg_1308

4. UDP-N-acetylglucosamine-N-acetylmuramyl-(pentapeptide)pyrophosphoryl-undecaprenol N-acetylglucosamine transferase, EC 2.4.1.227
   UDP-N-acetylglucosamine + MurAc(oyl-L-Ala-D-gamma-Glu-L-Lys-D-Ala-D-Ala)-diphospho- undecaprenol ⇌ Undecaprenyl-diphospho-N-acetylmuramoyl-(N-acetylglucosamine)-L-alanyl-gamma-D-glutamyl-L-lysyl-D-alanyl-D-alanine + UDP  (cytosol)
   Genes: peg_1306

5. Undecaprenyl-diphospho-N-acetylmuramoyl-(N-acetylglucosamine)-, EC 6.3.5.-
   Undecaprenyl-diphospho-N-acetylmuramoyl-(N-acetylglucosamine)-L-alanyl-gamma-D-glutamyl-L-lysyl-D-alanyl-D-alanine + ATP + NH3 → Undecaprenyl-diphospho-N-acetylmuramoyl-(N-acetylglucosamine)-L-alanyl-D-isoglutaminyl-L-lysyl-D-alanyl-D-alanine + ADP + Phosphate + H+  (cytosol)
   Genes: peg_805

6. UDP-N-acetylglucosamine-N-acetylmuramyl-(pentapeptide)pyrophosphoryl-undecaprenol N-acetylglucosamine transferase, EC 2.4.1.227
   Undecaprenyl-diphospho-N-acetylmuramoyl-L-alanyl-D-glutamyl-meso-2-6-diaminopimeloyl-D-alanyl-D-alanine + UDP-N-acetylglucosamine ⇌ Undecaprenyl-diphospho-N-acetylmuramoyl--N-acetylglucosamine-L-ala-D-glu-meso-2-6-diaminopimeloyl-D-ala-D-ala + UDP  (cytosol)
   Genes: peg_1306

Genes: peg_1306, peg_805, peg_1347, peg_1308